One subsystem of AGORA2 Escherichia coli UMN026, a genome-scale metabolic model of Escherichia coli UMN026, version 2.01: 3 reactions and 6 genes.

- 2 proton + 2 superoxide -> Hydrogen peroxide + O2 in the cytosol. Superoxide Dismutase (EC 1.15.1.1), encoded by ECUMN_4437 or ECUMN_1946 or ECUMN_1937.
- Hydrogen peroxide + Reduced thioredoxin -> 2 Water + Oxidized thioredoxin in the cytosol. hydrogen peroxide reductase (thioredoxin) (EC 1.11.1.7), encoded by ECUMN_4305.
- 2 Hydrogen peroxide -> 2 Water + O2 in the cytosol. Hydrogen-Peroxide:Hydrogen-Peroxide Oxidoreductase Ec:1.11.1.6, encoded by ECUMN_2021 or ECUMN_4474.

Genes: ECUMN_4437, ECUMN_1946, ECUMN_1937, ECUMN_4305, ECUMN_2021, ECUMN_4474

Subsystem: ROS detoxification